One subsystem of AGORA2 Escherichia coli MP021017 10, a genome-scale metabolic model of Escherichia coli MP021017 10, version 2.01: 9 reactions and 22 genes.

- Acetyl-CoA + L-glutamate => N-acetyl-L-glutamate(2-) + CoA + H+ in the cytosol. N-acetylglutamate synthase (EC 2.3.1.1), encoded by 1116064.3.3418_1.peg.
- N(2)-acetyl-L-ornithine + H2O <=> Acetate + Ornithine in the cytosol. Acetylornithine deacetylase, reversible (EC 3.5.1.14, 3.5.1.16), encoded by 1116064.3.1604_14.peg or 1116064.3.2119_10.peg or 1116064.3.3229_14.peg or 1116064.3.3230_14.peg or 1116064.3.4045.peg.
- L-arginine + Glycine <=> guanidinoacetic acid + Ornithine in the cytosol. Glycine Amidinotransferase, Cytosolic (EC 2.1.4.1), encoded by WP_001410759.1 or ECMP02101710_RS09600 or ECMP02101710_RS01750 or WP_001582253.1 or ECMP02101710_RS18025 or ECMP02101710_RS21565.
- Carbamoyl phosphate + Ornithine <=> L-citrulline + H+ + phosphate in the cytosol. ornithine carbamoyltransferase (EC 2.1.3.3), encoded by 1116064.3.5036_21.peg.
- H+ + Ornithine => CO2 + Putrescine in the cytosol. Ornithine Decarboxylase (EC 4.1.1.17), encoded by (ECMP02101710_RS06795 or ECMP02101710_RS18790 or WP_001326492.1) or (WP_001694171.1 or ECMP02101710_RS07415).
- S-Adenosylmethioninamine + Putrescine => 5-Methylthioadenosine + H+ + Spermidine in the cytosol. Spermidine Synthase (EC 2.5.1.16), encoded by ECMP02101710_RS21035 or WP_000818415.1.
- 2-acetamido-5-oxopentanoate + NADP+ + phosphate <=> N-acetyl-L-gamma-glutamyl phosphate(3-) + H+ + NADPH in the cytosol. N-acetyl-g-glutamyl-phosphate reductase (EC 1.2.1.38), encoded by 1116064.3.4728.peg.
- L-Glutamate 5-semialdehyde => 1-Pyrroline-5-carboxylate + H2O + H+ in the cytosol. L-Glutamate 5-Semialdehyde Dehydratase (Spontaneous), no gene assigned.
- L-glutamine + Pyruvate => 2-oxoglutaramate + L-alanine in the cytosol. L-Glutamine:Pyruvate Aminotransferase (EC 2.6.1.15), encoded by WP_001484541.1.

Subsystem: Urea cycle